One subsystem of AGORA2 Ureaplasma urealyticum 4318, a genome-scale metabolic model of Ureaplasma urealyticum 4318, version 2.01: 4 reactions and 13 genes.

- 5-Deoxyadenosine + H2O -> 5-deoxyribose + Adenine in the cytosol. 5-deoxyadenosine nuclosidase, no gene assigned.
- N(2)-acetyl-L-ornithine + Carbamoyl phosphate -> N-Acetyl-L-citrulline + phosphate in the cytosol. N-acetylornithine carbamoyltransferase (EC 2.1.3.9), encoded by WP_004026126.1 or US7_RS0102515.
- 5-Methylthioadenosine + H2O -> 5-Methylthio-D-ribose + Adenine in the cytosol. methylthioadenosine nucleosidase (EC 3.2.2.16), encoded by US7_RS0101690 and US7_RS0101690.
- H2O + 2 H+ + Urea -> CO2 + 2 Ammonium in the cytosol. urease (EC 3.5.1.5), encoded by (US7_RS0103330 and US7_RS0103320 and US7_RS0103325) or ((WP_004025843.1 or US7_RS0103310) and (WP_004026116.1 or US7_RS0103315) and US7_RS0103300 and (WP_004025586.1 or US7_RS0103305)).

Subsystem: Arginine and proline metabolism